GCF_001422545 (apachecolab/GEM-Generation-Pipeline): Lysine biosynthesis
Organism: an organism or community that the file does not name
4 reactions and 3 genes.
The model file names no subsystems; reactions are grouped by the subsystem or pathway that their identifiers have in BiGG, VMH, KEGG or MetaCyc, so a group may be only a fragment of its pathway.

reaction | equation | compartment | EC | gene rule | PMID
DHDPRx_r: Dihydrodipicolinate reductase (NADH) reversible | 2,3-Dihydrodipicolinate + H+ + NADH → NAD+ + 2,3,4,5-Tetrahydrodipicolinate | cytosol | 1.3.1.26 | WP_056848691.1 | -
THPAT: L-2,3,4,5-tetrahydrodipicolinate N2-acetyltransferase | Acetyl-CoA + H2O + 2,3,4,5-Tetrahydrodipicolinate ⇌ CoA + N-Acetyl-L-2-amino-6-oxopimelate | cytosol | 2.3.1.-, 2.3.1.89 | - | -
ADAPAT: E N-acetyl-L,L-diaminopimelate aminotransferase | L-Glutamate + N-Acetyl-L-2-amino-6-oxopimelate ⇌ 2-Oxoglutarate + N6-Acetyl-LL-2,6-diaminoheptanedioate | cytosol | 2.6.1.- | WP_056851852.1 | -
DAPDA: N-acetyl-L,L-diaminopimelate deacetylase | H2O + N6-Acetyl-LL-2,6-diaminoheptanedioate ⇌ LL-2,6-Diaminoheptanedioate + Acetate | cytosol | 3.5.1.47 | WP_056848366.1 | -